# Metabolic pathways - Chlamydia psittaci 01DC11 (part 2 of 3)
KEGG pathway chs01100
Organism: Chlamydia psittaci 01DC11 (Prokaryotes > Bacteria > Chlamydiota > Chlamydia)
Projected from a reference pathway through KEGG orthologs, so not all of it need apply to this organism.

[Riboflavin biosynthesis, plants and bacteria, GTP => riboflavin/FMN/FAD (module M00125, partly present)]
(4) 5-Amino-6-(5'-phospho-D-ribitylamino)uracil <=> 5-Amino-6-(1-D-ribitylamino)uracil. Reaction R07280. No gene is listed for this step.
(5) New starting compound: D-Ribulose 5-phosphate <=> L-3,4-Dihydroxybutan-2-one 4-phosphate. D-Ribulose 5-phosphate <=> L-3,4-Dihydroxybutan-2-one 4-phosphate + Formate (R07281, EC 4.1.99.12). Catalysed by 3,4-dihydroxy 2-butanone 4-phosphate synthase / GTP cyclohydrolase II: ribB.
(6) 5-Amino-6-(1-D-ribitylamino)uracil + L-3,4-Dihydroxybutan-2-one 4-phosphate <=> 6,7-Dimethyl-8-(D-ribityl)lumazine. 5-Amino-6-(1-D-ribitylamino)uracil + L-3,4-Dihydroxybutan-2-one 4-phosphate <=> 6,7-Dimethyl-8-(D-ribityl)lumazine + 2 H2O + Orthophosphate (R04457, EC 2.5.1.78). Catalysed by 6,7-dimethyl-8-ribityllumazine synthase: ribH (CPS0A_0970).
(7) 6,7-Dimethyl-8-(D-ribityl)lumazine <=> Riboflavin. 2 6,7-Dimethyl-8-(D-ribityl)lumazine <=> Riboflavin + 5-Amino-6-(1-D-ribitylamino)uracil (R00066, EC 2.5.1.9). Catalysed by riboflavin synthase: ribE (CPS0A_0245).
(8) Riboflavin <=> FMN. ATP + Riboflavin <=> ADP + FMN (R00549, EC 2.7.1.26). Catalysed by riboflavin kinase / FMN adenylyltransferase: ribF (CPS0A_0508).
(9) FMN <=> FAD. ATP + FMN <=> Diphosphate + FAD (R00161, EC 2.7.7.2). Catalysed by riboflavin kinase / FMN adenylyltransferase: ribF.

[KDO2-lipid A biosynthesis, Raetz pathway, LpxL-LpxM type (module M00060, partly present)]
(1) UDP-N-acetyl-alpha-D-glucosamine <=> UDP-3-O-(3-hydroxytetradecanoyl)-N-acetylglucosamine. (3R)-3-Hydroxytetradecanoyl-[acyl-carrier protein] + UDP-N-acetyl-alpha-D-glucosamine <=> Acyl-carrier protein + UDP-3-O-(3-hydroxytetradecanoyl)-N-acetylglucosamine (R04567, EC 2.3.1.129). Catalysed by UDP-N-acetylglucosamine acyltransferase: lpxA (CPS0A_0106).
(2) UDP-3-O-(3-hydroxytetradecanoyl)-N-acetylglucosamine <=> UDP-3-O-(3-hydroxytetradecanoyl)-D-glucosamine. UDP-3-O-(3-hydroxytetradecanoyl)-N-acetylglucosamine + H2O <=> UDP-3-O-(3-hydroxytetradecanoyl)-D-glucosamine + Acetate (R04587, EC 3.5.1.108). Catalysed by UDP-3-O-[3-hydroxymyristoyl] N-acetylglucosamine deacetylase: lpxC (CPS0A_0104).
(3) UDP-3-O-(3-hydroxytetradecanoyl)-D-glucosamine <=> UDP-2,3-bis(3-hydroxytetradecanoyl)glucosamine. UDP-3-O-(3-hydroxytetradecanoyl)-D-glucosamine + (3R)-3-Hydroxytetradecanoyl-[acyl-carrier protein] <=> UDP-2,3-bis(3-hydroxytetradecanoyl)glucosamine + Acyl-carrier protein (R04550, EC 2.3.1.191). Catalysed by UDP-3-O-[3-hydroxymyristoyl] glucosamine N-acyltransferase: lpxD (CPS0A_0528).
(4) UDP-2,3-bis(3-hydroxytetradecanoyl)glucosamine <=> Lipid X. Reaction R04549. No gene is listed for this step.
(5) UDP-2,3-bis(3-hydroxytetradecanoyl)glucosamine + Lipid X <=> Lipid A disaccharide. UDP-2,3-bis(3-hydroxytetradecanoyl)glucosamine + Lipid X <=> UDP + Lipid A disaccharide (R04606, EC 2.4.1.182). Catalysed by lipid-A-disaccharide synthase: lpxB (CPS0A_0858).
(6) Lipid A disaccharide <=> 2,3,2'3'-Tetrakis(3-hydroxytetradecanoyl)-D-glucosaminyl-1,6-beta-D-glucosamine 1,4'-bisphosphate. ATP + Lipid A disaccharide <=> ADP + 2,3,2'3'-Tetrakis(3-hydroxytetradecanoyl)-D-glucosaminyl-1,6-beta-D-glucosamine 1,4'-bisphosphate (R04657, EC 2.7.1.130). Catalysed by tetraacyldisaccharide 4'-kinase: lpxK (CPS0A_0248).
(7) 2,3,2'3'-Tetrakis(3-hydroxytetradecanoyl)-D-glucosaminyl-1,6-beta-D-glucosamine 1,4'-bisphosphate <=> 3-Deoxy-D-manno-octulosonyl-lipid IV(A). 2,3,2'3'-Tetrakis(3-hydroxytetradecanoyl)-D-glucosaminyl-1,6-beta-D-glucosamine 1,4'-bisphosphate + CMP-3-deoxy-D-manno-octulosonate <=> 3-Deoxy-D-manno-octulosonyl-lipid IV(A) + CMP (R04658, EC 2.4.99.12). Catalysed by 3-deoxy-D-manno-octulosonic-acid transferase: CPS0A_0663.
(8) 3-Deoxy-D-manno-octulosonyl-lipid IV(A) <=> KDO2-lipid IVA. 3-Deoxy-D-manno-octulosonyl-lipid IV(A) + CMP-3-deoxy-D-manno-octulosonate <=> KDO2-lipid IVA + CMP (R05074, EC 2.4.99.13). Catalysed by 3-deoxy-D-manno-octulosonic-acid transferase: CPS0A_0663.
(9) KDO2-lipid IVA <=> Lauroyl-KDO2-lipid IV(A). Dodecanoyl-[acyl-carrier protein] + KDO2-lipid IVA <=> Lauroyl-KDO2-lipid IV(A) + Acyl-carrier protein (R05146, EC 2.3.1.241). Catalysed by Kdo2-lipid IVA lauroyltransferase/acyltransferase: CPS0A_0734.
(10) Lauroyl-KDO2-lipid IV(A) <=> KDO2-lipid A. Reaction R05075. No gene is listed for this step.

[Gluconeogenesis, oxaloacetate => fructose-6P (module M00003, partly present)]
(1) Oxaloacetate <=> Phosphoenolpyruvate. GTP + Oxaloacetate <=> GDP + Phosphoenolpyruvate + CO2 (R00431, EC 4.1.1.32). Catalysed by phosphoenolpyruvate carboxykinase (GTP): CPS0A_0993. Alternatively: ITP + Oxaloacetate <=> IDP + Phosphoenolpyruvate + CO2 (R00726, EC 4.1.1.32). Catalysed by phosphoenolpyruvate carboxykinase (GTP): CPS0A_0993.
(2) Phosphoenolpyruvate <=> 2-Phospho-D-glycerate. Reaction R00658 (eno), as in step 5 of module M00002.
(3) 2-Phospho-D-glycerate <=> 3-Phospho-D-glycerate. Reaction R01518 (CPS0A_0980), as in step 4 of module M00002.
(4) 3-Phospho-D-glycerate <=> 3-Phospho-D-glyceroyl phosphate. Reaction R01512 (CPS0A_0075), as in step 3 of module M00002.
(5) 3-Phospho-D-glyceroyl phosphate <=> D-Glyceraldehyde 3-phosphate. Reaction R01061 (gap), as in step 2 of module M00002.
(6) D-Glyceraldehyde 3-phosphate <=> Glycerone phosphate. Reaction R01015 (tpiA), as in step 1 of module M00002.
(7) Glycerone phosphate + D-Glyceraldehyde 3-phosphate <=> D-Fructose 1,6-bisphosphate. Reaction R01068 (CPS0A_0547), as in step 5 of module M00165.
(8) D-Fructose 1,6-bisphosphate <=> D-Fructose 6-phosphate. Reaction R00762. No gene is listed for this step.

[C5 isoprenoid biosynthesis, non-mevalonate pathway (module M00096, partly present)]
(1) D-Glyceraldehyde 3-phosphate + Pyruvate <=> 1-Deoxy-D-xylulose 5-phosphate. Pyruvate + D-Glyceraldehyde 3-phosphate <=> 1-Deoxy-D-xylulose 5-phosphate + CO2 (R05636, EC 2.2.1.7). Catalysed by 1-deoxy-D-xylulose-5-phosphate synthase: dxs (CPS0A_0342).
(2) 1-Deoxy-D-xylulose 5-phosphate <=> 2-C-Methyl-D-erythritol 4-phosphate. 2-C-Methyl-D-erythritol 4-phosphate + NADP+ <=> 1-Deoxy-D-xylulose 5-phosphate + NADPH + H+ (R05688, EC 1.1.1.267). Catalysed by 1-deoxy-D-xylulose-5-phosphate reductoisomerase: dxr (CPS0A_0487).
(3) 2-C-Methyl-D-erythritol 4-phosphate <=> 4-(Cytidine 5'-diphospho)-2-C-methyl-D-erythritol. 2-C-Methyl-D-erythritol 4-phosphate + CTP <=> 4-(Cytidine 5'-diphospho)-2-C-methyl-D-erythritol + Diphosphate (R05633, EC 2.7.7.60). Catalysed by 2-C-methyl-D-erythritol 4-phosphate cytidylyltransferase: ispD (CPS0A_0190).
(4) 4-(Cytidine 5'-diphospho)-2-C-methyl-D-erythritol <=> 2-Phospho-4-(cytidine 5'-diphospho)-2-C-methyl-D-erythritol. 4-(Cytidine 5'-diphospho)-2-C-methyl-D-erythritol + ATP <=> 2-Phospho-4-(cytidine 5'-diphospho)-2-C-methyl-D-erythritol + ADP (R05634, EC 2.7.1.148). Catalysed by 4-diphosphocytidyl-2-C-methyl-D-erythritol kinase: ispE (CPS0A_0884).
(5) 2-Phospho-4-(cytidine 5'-diphospho)-2-C-methyl-D-erythritol <=> 2-C-Methyl-D-erythritol 2,4-cyclodiphosphate. 2-Phospho-4-(cytidine 5'-diphospho)-2-C-methyl-D-erythritol <=> 2-C-Methyl-D-erythritol 2,4-cyclodiphosphate + CMP (R05637, EC 4.6.1.12). Catalysed by 2-C-methyl-D-erythritol 2,4-cyclodiphosphate synthase: ispF (CPS0A_0226).
(6) 2-C-Methyl-D-erythritol 2,4-cyclodiphosphate <=> 1-Hydroxy-2-methyl-2-butenyl 4-diphosphate. 2-C-Methyl-D-erythritol 2,4-cyclodiphosphate + 2 Reduced ferredoxin <=> 1-Hydroxy-2-methyl-2-butenyl 4-diphosphate + H2O + 2 Oxidized ferredoxin (R08689, EC 1.17.7.1). Catalysed by (E)-4-hydroxy-3-methylbut-2-enyl-diphosphate synthase: ispG (CPS0A_0465). Alternatively: 1-Hydroxy-2-methyl-2-butenyl 4-diphosphate + H2O + Oxidized flavodoxin <=> 2-C-Methyl-D-erythritol 2,4-cyclodiphosphate + Reduced flavodoxin (R10859, EC 1.17.7.3). Catalysed by (E)-4-hydroxy-3-methylbut-2-enyl-diphosphate synthase: ispG.
(7) 1-Hydroxy-2-methyl-2-butenyl 4-diphosphate <=> Isopentenyl diphosphate. 1-Hydroxy-2-methyl-2-butenyl 4-diphosphate + 2 Reduced ferredoxin + 2 H+ <=> Isopentenyl diphosphate + 2 Oxidized ferredoxin + H2O (R05884, EC 1.17.7.4). Catalysed by 4-hydroxy-3-methylbut-2-en-1-yl diphosphate reductase: ispH (CPS0A_0808).
(8) Isopentenyl diphosphate <=> Dimethylallyl diphosphate. Reaction R01123. No gene is listed for this step.

[Pimeloyl-ACP biosynthesis, BioC-BioH pathway, malonyl-ACP => pimeloyl-ACP (module M00572, partly present)]
(1) Malonyl-[acyl-carrier protein] <=> Malonyl-[acp] methyl ester. Reaction R09543. No gene is listed for this step.
(2) Malonyl-[acp] methyl ester <=> 3-Ketoglutaryl-[acp] methyl ester. Malonyl-[acp] methyl ester + Malonyl-[acyl-carrier protein] <=> 3-Ketoglutaryl-[acp] methyl ester + CO2 + Acyl-carrier protein (R10115, EC 2.3.1.179). Catalysed by 3-oxoacyl-[acyl-carrier-protein] synthase II: fabF.
(3) 3-Ketoglutaryl-[acp] methyl ester <=> 3-Hydroxyglutaryl-[acp] methyl ester. 3-Ketoglutaryl-[acp] methyl ester + NADPH + H+ <=> 3-Hydroxyglutaryl-[acp] methyl ester + NADP+ (R10116, EC 1.1.1.100). Catalysed by 3-oxoacyl-[acyl-carrier protein] reductase: fabG, CPS0A_0779.
(4) 3-Hydroxyglutaryl-[acp] methyl ester <=> Enoylglutaryl-[acp] methyl ester. 3-Hydroxyglutaryl-[acp] methyl ester <=> Enoylglutaryl-[acp] methyl ester + H2O (R10117, EC 4.2.1.59). Catalysed by 3-hydroxyacyl-[acyl-carrier-protein] dehydratase: fabZ.
(5) Enoylglutaryl-[acp] methyl ester <=> Glutaryl-[acp] methyl ester. Enoylglutaryl-[acp] methyl ester + NADPH + H+ <=> Glutaryl-[acp] methyl ester + NADP+ (R10118, EC 1.3.1.10). Catalysed by enoyl-[acyl-carrier protein] reductase I: CPS0A_0426.
(6) Glutaryl-[acp] methyl ester <=> 3-Ketopimeloyl-[acp] methyl ester. Glutaryl-[acp] methyl ester + Malonyl-[acyl-carrier protein] <=> 3-Ketopimeloyl-[acp] methyl ester + CO2 + Acyl-carrier protein (R10119, EC 2.3.1.179). Catalysed by 3-oxoacyl-[acyl-carrier-protein] synthase II: fabF.
(7) 3-Ketopimeloyl-[acp] methyl ester <=> 3-Hydroxypimeloyl-[acp] methyl ester. 3-Ketopimeloyl-[acp] methyl ester + NADPH + H+ <=> 3-Hydroxypimeloyl-[acp] methyl ester + NADP+ (R10120, EC 1.1.1.100). Catalysed by 3-oxoacyl-[acyl-carrier protein] reductase: fabG, CPS0A_0779.
(8) 3-Hydroxypimeloyl-[acp] methyl ester <=> Enoylpimeloyl-[acp] methyl ester. 3-Hydroxypimeloyl-[acp] methyl ester <=> Enoylpimeloyl-[acp] methyl ester + H2O (R10121, EC 4.2.1.59). Catalysed by 3-hydroxyacyl-[acyl-carrier-protein] dehydratase: fabZ.
(9) Enoylpimeloyl-[acp] methyl ester <=> Pimeloyl-[acyl-carrier protein] methyl ester. Enoylpimeloyl-[acp] methyl ester + NADPH + H+ <=> Pimeloyl-[acyl-carrier protein] methyl ester + NADP+ (R10122, EC 1.3.1.10). Catalysed by enoyl-[acyl-carrier protein] reductase I: CPS0A_0426.
(10) Pimeloyl-[acyl-carrier protein] methyl ester <=> Pimeloyl-[acyl-carrier protein]. Reaction R09725. No gene is listed for this step.

[Tetrahydrofolate biosynthesis, mediated by ribA and trpF, GTP => THF (module M00840, partly present)]
(1) GTP <=> 2,5-Diamino-6-(5-phospho-D-ribosylamino)pyrimidin-4(3H)-one. Reaction R00425 (ribB), as in step 1 of module M00125.
(2) 2,5-Diamino-6-(5-phospho-D-ribosylamino)pyrimidin-4(3H)-one <=> Dihydroneopterin phosphate. Reaction R11072. No gene is listed for this step.
(3) Dihydroneopterin phosphate <=> 7,8-Dihydroneopterin. Reaction R04621. No gene is listed for this step.
(4) 7,8-Dihydroneopterin <=> 6-(Hydroxymethyl)-7,8-dihydropterin. 7,8-Dihydroneopterin <=> Glycolaldehyde + 6-(Hydroxymethyl)-7,8-dihydropterin (R03504, EC 4.1.2.25). Catalysed by 7,8-dihydroneopterin aldolase/epimerase/oxygenase: folB (CPS0A_1083).
(5) 6-(Hydroxymethyl)-7,8-dihydropterin <=> 6-Hydroxymethyl-7,8-dihydropterin diphosphate. ATP + 6-(Hydroxymethyl)-7,8-dihydropterin <=> AMP + 6-Hydroxymethyl-7,8-dihydropterin diphosphate (R03503, EC 2.7.6.3). Catalysed by 2-amino-4-hydroxy-6-hydroxymethyldihydropteridine diphosphokinase / dihydropteroate synthase: folK (CPS0A_1082).
(6) From the product of step 4: 6-(Hydroxymethyl)-7,8-dihydropterin <=> Dihydropteroate. 6-(Hydroxymethyl)-7,8-dihydropterin + 4-Aminobenzoate <=> Dihydropteroate + H2O (R03066, EC 2.5.1.15). Catalysed by 2-amino-4-hydroxy-6-hydroxymethyldihydropteridine diphosphokinase / dihydropteroate synthase: folK.
(7) From the product of step 5: 6-Hydroxymethyl-7,8-dihydropterin diphosphate <=> Dihydropteroate. 6-Hydroxymethyl-7,8-dihydropterin diphosphate + 4-Aminobenzoate <=> Diphosphate + Dihydropteroate (R03067, EC 2.5.1.15). Catalysed by 2-amino-4-hydroxy-6-hydroxymethyldihydropteridine diphosphokinase / dihydropteroate synthase: folK.
(8) Dihydropteroate <=> Dihydrofolate. ATP + Dihydropteroate + L-Glutamate <=> ADP + Orthophosphate + Dihydrofolate (R02237, EC 6.3.2.12, 6.3.2.17). Catalysed by dihydrofolate synthase / folylpolyglutamate synthase: CPS0A_1080.
(9) Dihydrofolate <=> Tetrahydrofolate. Tetrahydrofolate + NAD+ <=> Dihydrofolate + NADH + H+ (R00936, EC 1.5.1.3). Catalysed by dihydrofolate reductase: CPS0A_1081. Alternatively: Tetrahydrofolate + NADP+ <=> Dihydrofolate + NADPH + H+ (R00939, EC 1.5.1.3). Catalysed by dihydrofolate reductase: CPS0A_1081.

[Heme biosynthesis, bacteria, glutamyl-tRNA => coproporphyrin III => heme (module M00926, partly present)]
(1) L-Glutamyl-tRNA(Glu) <=> (S)-4-Amino-5-oxopentanoate. Reaction R04109 (CPS0A_0034), as in step 2 of module M00121.
(2) (S)-4-Amino-5-oxopentanoate <=> 5-Aminolevulinate. Reaction R02272 (CPS0A_0690), as in step 3 of module M00121.
(3) 5-Aminolevulinate <=> Porphobilinogen. Reaction R00036 (hemB), as in step 4 of module M00121.
(4) Porphobilinogen <=> Hydroxymethylbilane. Reaction R00084 (CPS0A_0375), as in step 5 of module M00121.
(5) Hydroxymethylbilane <=> Uroporphyrinogen III. Reaction R03165 (CPS0A_0255), as in step 6 of module M00121.
(6) Uroporphyrinogen III <=> Coproporphyrinogen III. Reaction R03197 (CPS0A_0947), as in step 7 of module M00121.
(7) Coproporphyrinogen III <=> Coproporphyrin III. Coproporphyrinogen III + 3 Oxygen <=> Coproporphyrin III + 3 Hydrogen peroxide (R04178, EC 1.3.3.15). Catalysed by protoporphyrinogen/coproporphyrinogen III oxidase: hemG.
(8) Coproporphyrin III <=> Fe-coproporphyrin III. Fe-coproporphyrin III + 2 H+ <=> Coproporphyrin III + Fe2+ (R11329, EC 4.99.1.9). Catalysed by protoporphyrin/coproporphyrin ferrochelatase: hemH.
(9) Fe-coproporphyrin III <=> Heme. Reaction R11522. No gene is listed for this step.

[Lysine biosynthesis, DAP aminotransferase pathway, aspartate => lysine (module M00527, partly present)]
(1) L-Aspartate <=> 4-Phospho-L-aspartate. ATP + L-Aspartate <=> ADP + 4-Phospho-L-aspartate (R00480, EC 2.7.2.4). Catalysed by aspartate kinase: CPS0A_0773.
(2) 4-Phospho-L-aspartate <=> L-Aspartate 4-semialdehyde. L-Aspartate 4-semialdehyde + Orthophosphate + NADP+ <=> 4-Phospho-L-aspartate + NADPH + H+ (R02291, EC 1.2.1.11). Catalysed by aspartate-semialdehyde dehydrogenase: asd (CPS0A_0774).
(3) L-Aspartate 4-semialdehyde <=> (2S,4S)-4-Hydroxy-2,3,4,5-tetrahydrodipicolinate. L-Aspartate 4-semialdehyde + Pyruvate <=> (2S,4S)-4-Hydroxy-2,3,4,5-tetrahydrodipicolinate + H2O (R10147, EC 4.3.3.7). Catalysed by 4-hydroxy-tetrahydrodipicolinate synthase: dapA (CPS0A_0772).
(4) (2S,4S)-4-Hydroxy-2,3,4,5-tetrahydrodipicolinate <=> 2,3,4,5-Tetrahydrodipicolinate. 2,3,4,5-Tetrahydrodipicolinate + NAD+ + H2O <=> (2S,4S)-4-Hydroxy-2,3,4,5-tetrahydrodipicolinate + NADH + H+ (R04198, EC 1.17.1.8). Catalysed by 4-hydroxy-tetrahydrodipicolinate reductase: CPS0A_0775. Alternatively: 2,3,4,5-Tetrahydrodipicolinate + NADP+ + H2O <=> (2S,4S)-4-Hydroxy-2,3,4,5-tetrahydrodipicolinate + NADPH + H+ (R04199, EC 1.17.1.8). Catalysed by 4-hydroxy-tetrahydrodipicolinate reductase: CPS0A_0775.
(5) 2,3,4,5-Tetrahydrodipicolinate <=> LL-2,6-Diaminoheptanedioate. LL-2,6-Diaminoheptanedioate + 2-Oxoglutarate <=> 2,3,4,5-Tetrahydrodipicolinate + L-Glutamate + H2O (R07613, EC 2.6.1.83). Catalysed by LL-diaminopimelate aminotransferase: CPS0A_0281.
(6) LL-2,6-Diaminoheptanedioate <=> meso-2,6-Diaminoheptanedioate (R02735, EC 5.1.1.7). Catalysed by diaminopimelate epimerase: dapF (CPS0A_0258).
(7) meso-2,6-Diaminoheptanedioate <=> L-Lysine. Reaction R00451. No gene is listed for this step.

[UDP-MurNAc biosynthesis, Fru-6P => UDP-MurNAc (module M00995, partly present)]
(1) D-Fructose 6-phosphate <=> D-Glucosamine 6-phosphate. Reaction R00768 (glmS), as in step 1 of module M00909.
(2) D-Glucosamine 6-phosphate <=> alpha-D-Glucosamine 1-phosphate. Reaction R02060 (glmM), as in step 2 of module M00909.
(3) alpha-D-Glucosamine 1-phosphate <=> N-Acetyl-alpha-D-glucosamine 1-phosphate. Reaction R05332 (CPS0A_1091), as in step 3 of module M00909.
(4) N-Acetyl-alpha-D-glucosamine 1-phosphate <=> UDP-N-acetyl-alpha-D-glucosamine. Reaction R00416 (CPS0A_0987), as in step 4 of module M00909.
(5) UDP-N-acetyl-alpha-D-glucosamine <=> UDP-N-acetyl-3-(1-carboxyvinyl)-D-glucosamine. Phosphoenolpyruvate + UDP-N-acetyl-alpha-D-glucosamine <=> UDP-N-acetyl-3-(1-carboxyvinyl)-D-glucosamine + Orthophosphate (R00660, EC 2.5.1.7). Catalysed by UDP-N-acetylglucosamine 1-carboxyvinyltransferase: murA (CPS0A_0199).
(6) UDP-N-acetyl-3-(1-carboxyvinyl)-D-glucosamine <=> UDP-N-acetylmuramate. UDP-N-acetylmuramate + NAD+ <=> UDP-N-acetyl-3-(1-carboxyvinyl)-D-glucosamine + NADH + H+ (R03191, EC 1.3.1.98). Catalysed by UDP-N-acetylmuramate dehydrogenase: murB (CPS0A_0839). Alternatively: UDP-N-acetylmuramate + NADP+ <=> UDP-N-acetyl-3-(1-carboxyvinyl)-D-glucosamine + NADPH + H+ (R03192, EC 1.3.1.98). Catalysed by UDP-N-acetylmuramate dehydrogenase: murB.

[Pyrimidine deoxyribonucleotide biosynthesis, UDP => dTTP (module M00938, partly present)]
(1) UDP <=> dUDP. Reaction R02018 (CPS0A_0844, CPS0A_0843), as in step 7 of module M00053.
(2) dUDP <=> dUTP. Reaction R02331 (CPS0A_0139), as in step 8 of module M00053.
(3) dUTP <=> dUMP. dUTP + H2O <=> dUMP + Diphosphate (R02100, EC 3.6.1.23). Catalysed by dUTP diphosphatase: dut (CPS0A_0382).
(4) dUMP <=> dTMP. Reaction R02101 or R06613. No gene is listed for this step.
(5) dTMP <=> dTDP. ATP + dTMP <=> ADP + dTDP (R02094, EC 2.7.4.9). Catalysed by dTMP kinase: tmk (CPS0A_0556).
(6) dTDP <=> dTTP. ATP + dTDP <=> ADP + dTTP (R02093, EC 2.7.4.6). Catalysed by nucleoside-diphosphate kinase: CPS0A_0139.

[Adenine ribonucleotide degradation, AMP => Urate (module M00958, partly present)]
(1) AMP <=> IMP. Reaction R00181. No gene is listed for this step.
(2) IMP <=> Inosine. IMP + H2O <=> Inosine + Orthophosphate (R01126, EC 3.1.3.5). Catalysed by 5'/3'-nucleotidase: surE (CPS0A_0570).
(3) From the substrate of step 1: AMP <=> Adenosine. AMP + H2O <=> Adenosine + Orthophosphate (R00183, EC 3.1.3.5). Catalysed by 5'/3'-nucleotidase: surE.
(4) Adenosine <=> Inosine. Adenosine + H2O <=> Inosine + Ammonia (R01560, EC 3.5.4.4). Catalysed by purine-nucleoside/S-methyl-5'-thioadenosine phosphorylase / adenosine deaminase: CPS0A_0464.
(5) Inosine <=> Hypoxanthine. Inosine + Orthophosphate <=> Hypoxanthine + alpha-D-Ribose 1-phosphate (R01863, EC 2.4.2.1). Catalysed by purine-nucleoside/S-methyl-5'-thioadenosine phosphorylase / adenosine deaminase: CPS0A_0464.
(6) Hypoxanthine <=> Xanthine. Reaction R01768 or R01769. No gene is listed for this step.
(7) Xanthine <=> Urate. Reaction R02103 or R02107. No gene is listed for this step.

[C10-C20 isoprenoid biosynthesis, bacteria (module M00364, partly present)]
(1) Dimethylallyl diphosphate + Isopentenyl diphosphate <=> Geranyl diphosphate. Dimethylallyl diphosphate + Isopentenyl diphosphate <=> Diphosphate + Geranyl diphosphate (R01658, EC 2.5.1.1). Catalysed by geranylgeranyl diphosphate synthase, type II: CPS0A_1092.
(2) Geranyl diphosphate + Isopentenyl diphosphate <=> trans,trans-Farnesyl diphosphate. Geranyl diphosphate + Isopentenyl diphosphate <=> Diphosphate + trans,trans-Farnesyl diphosphate (R02003, EC 2.5.1.10). Catalysed by geranylgeranyl diphosphate synthase, type II: CPS0A_1092.
(3) trans,trans-Farnesyl diphosphate + Isopentenyl diphosphate <=> Geranylgeranyl diphosphate. trans,trans-Farnesyl diphosphate + Isopentenyl diphosphate <=> Diphosphate + Geranylgeranyl diphosphate (R02061, EC 2.5.1.29). Catalysed by geranylgeranyl diphosphate synthase, type II: CPS0A_1092.

[CMP-KDO biosynthesis, ribulose-5P => CMP-KDO (module M00063, partly present)]
(1) D-Ribulose 5-phosphate <=> D-Arabinose 5-phosphate. D-Arabinose 5-phosphate <=> D-Ribulose 5-phosphate (R01530, EC 5.3.1.13). Catalysed by arabinose-5-phosphate isomerase: CPS0A_0251.
(2) D-Arabinose 5-phosphate <=> 3-Deoxy-D-manno-octulosonate 8-phosphate. 3-Deoxy-D-manno-octulosonate 8-phosphate + Orthophosphate <=> Phosphoenolpyruvate + D-Arabinose 5-phosphate + H2O (R03254, EC 2.5.1.55). Catalysed by 2-dehydro-3-deoxyphosphooctonate aldolase (KDO 8-P synthase): kdsA (CPS0A_0025).
(3) 3-Deoxy-D-manno-octulosonate 8-phosphate <=> 3-Deoxy-D-manno-octulosonate. Reaction R03350. No gene is listed for this step.
(4) 3-Deoxy-D-manno-octulosonate <=> CMP-3-deoxy-D-manno-octulosonate. CTP + 3-Deoxy-D-manno-octulosonate <=> Diphosphate + CMP-3-deoxy-D-manno-octulosonate (R03351, EC 2.7.7.38). Catalysed by 3-deoxy-manno-octulosonate cytidylyltransferase (CMP-KDO synthetase): kdsB (CPS0A_0645).

[C1-unit interconversion, prokaryotes (module M00140, partly present)]
(1) Tetrahydrofolate <=> 5,10-Methylenetetrahydrofolate. 5,10-Methylenetetrahydrofolate + Glycine + H2O <=> Tetrahydrofolate + L-Serine (R00945, EC 2.1.2.1). Catalysed by glycine hydroxymethyltransferase: CPS0A_0256.
(2) 5,10-Methylenetetrahydrofolate <=> 5,10-Methenyltetrahydrofolate. 5,10-Methylenetetrahydrofolate + NADP+ <=> 5,10-Methenyltetrahydrofolate + NADPH (R01220, EC 1.5.1.5). Catalysed by methylenetetrahydrofolate dehydrogenase (NADP+) / methenyltetrahydrofolate cyclohydrolase: CPS0A_0494.
(3) 5,10-Methenyltetrahydrofolate <=> 10-Formyltetrahydrofolate. 5,10-Methenyltetrahydrofolate + H2O <=> 10-Formyltetrahydrofolate + H+ (R01655, EC 3.5.4.9). Catalysed by methylenetetrahydrofolate dehydrogenase (NADP+) / methenyltetrahydrofolate cyclohydrolase: CPS0A_0494.
(4) 10-Formyltetrahydrofolate <=> Tetrahydrofolate. Reaction R00943. No gene is listed for this step.

[Adenine ribonucleotide biosynthesis, IMP => ADP,ATP (module M00049, partly present)]
(1) IMP <=> N6-(1,2-Dicarboxyethyl)-AMP. Reaction R01135. No gene is listed for this step.
(2) N6-(1,2-Dicarboxyethyl)-AMP <=> AMP. Reaction R01083. No gene is listed for this step.
(3) AMP <=> ADP. ATP + AMP <=> 2 ADP (R00127, EC 2.7.4.3). Catalysed by adenylate kinase: CPS0A_0586, CPS0A_1103.
(4) ADP <=> ATP. ATP + NDP <=> ADP + Nucleoside triphosphate (R00331, EC 2.7.4.6). Catalysed by nucleoside-diphosphate kinase: CPS0A_0139.

[Triacylglycerol biosynthesis (module M00089, partly present)]
(1) sn-Glycerol 3-phosphate <=> 1-Acyl-sn-glycerol 3-phosphate. sn-Glycerol 3-phosphate + Acyl-CoA <=> 1-Acyl-sn-glycerol 3-phosphate + CoA (R00851, EC 2.3.1.15). Catalysed by glycerol-3-phosphate O-acyltransferase: CPS0A_0880.
(2) 1-Acyl-sn-glycerol 3-phosphate <=> Phosphatidate. Phosphatidate + CoA <=> 1-Acyl-sn-glycerol 3-phosphate + Acyl-CoA (R02241, EC 2.3.1.51). Catalysed by 1-acyl-sn-glycerol-3-phosphate acyltransferase: CPS0A_0201, CPS0A_0914.
(3) Phosphatidate <=> 1,2-Diacyl-sn-glycerol. Reaction R02239. No gene is listed for this step.
(4) 1,2-Diacyl-sn-glycerol <=> Triacylglycerol. Reaction R02251. No gene is listed for this step.

[Lipoic acid biosynthesis, plants and bacteria, octanoyl-ACP => dihydrolipoyl-E2/H (module M00881, partly present)]
(1) Octanoyl-[acp] <=> [Lipoyl-carrier protein E2]-N6-octanoyl-L-lysine. Reaction R12427. No gene is listed for this step.
(2) [Lipoyl-carrier protein E2]-N6-octanoyl-L-lysine <=> Enzyme N6-(dihydrolipoyl)lysine. [Lipoyl-carrier protein E2]-N6-octanoyl-L-lysine + [Fe-S] cluster scaffold protein carrying a [4Fe-4S]2+ cluster + 2 S-Adenosyl-L-methionine + 2 Reduced [2Fe-2S] ferredoxin + 8 H+ <=> Enzyme N6-(dihydrolipoyl)lysine + [Fe-S] cluster scaffold protein + 2 Hydrogen sulfide + 4 Fe2+ + 2 L-Methionine + 2 5'-Deoxyadenosine + 2 Oxidized [2Fe-2S] ferredoxin (R12423, EC 2.8.1.8). Catalysed by lipoyl synthase: lipA (CPS0A_1013).
(3) From the substrate of step 1: Octanoyl-[acp] <=> [Glycine cleavage system H]-N6-octanoyl-L-lysine. Reaction R12428. No gene is listed for this step.
(4) [Glycine cleavage system H]-N6-octanoyl-L-lysine <=> Dihydrolipoylprotein. [Glycine cleavage system H]-N6-octanoyl-L-lysine + [Fe-S] cluster scaffold protein carrying a [4Fe-4S]2+ cluster + 2 S-Adenosyl-L-methionine + 2 Reduced [2Fe-2S] ferredoxin + 8 H+ <=> Dihydrolipoylprotein + [Fe-S] cluster scaffold protein + 2 Hydrogen sulfide + 4 Fe2+ + 2 L-Methionine + 2 5'-Deoxyadenosine + 2 Oxidized [2Fe-2S] ferredoxin (R12424, EC 2.8.1.8). Catalysed by lipoyl synthase: lipA.

[Guanine ribonucleotide degradation, GMP => Urate (module M00959, partly present)]
(1) GMP <=> Guanosine. GMP + H2O <=> Guanosine + Orthophosphate (R01227, EC 3.1.3.5). Catalysed by 5'/3'-nucleotidase: surE.
(2) Guanosine <=> Guanine. Guanosine + Orthophosphate <=> Guanine + alpha-D-Ribose 1-phosphate (R02147, EC 2.4.2.1). Catalysed by purine-nucleoside/S-methyl-5'-thioadenosine phosphorylase / adenosine deaminase: CPS0A_0464.
(3) Guanine <=> Xanthine. Reaction R01676. No gene is listed for this step.
(4) Xanthine <=> Urate. Reaction R02103 or R02107. No gene is listed for this step.

[Thiamine salvage pathway, HMP/HET => TMP (module M00899, partly present)]
(1) 5-(2-Hydroxyethyl)-4-methylthiazole <=> 4-Methyl-5-(2-phosphooxyethyl)thiazole. ATP + 5-(2-Hydroxyethyl)-4-methylthiazole <=> ADP + 4-Methyl-5-(2-phosphooxyethyl)thiazole (R04448, EC 2.7.1.50). Catalysed by hydroxyethylthiazole kinase: CPS0A_0236.
(2) New starting compound: 4-Amino-5-hydroxymethyl-2-methylpyrimidine <=> 4-Amino-2-methyl-5-(phosphooxymethyl)pyrimidine. Reaction R03471. No gene is listed for this step.
(3) 4-Amino-2-methyl-5-(phosphooxymethyl)pyrimidine <=> 4-Amino-5-hydroxymethyl-2-methylpyrimidine diphosphate. Reaction R04509. No gene is listed for this step.
(4) 4-Amino-5-hydroxymethyl-2-methylpyrimidine diphosphate + 4-Methyl-5-(2-phosphooxyethyl)thiazole <=> Thiamin monophosphate. 4-Amino-5-hydroxymethyl-2-methylpyrimidine diphosphate + 4-Methyl-5-(2-phosphooxyethyl)thiazole <=> Diphosphate + Thiamin monophosphate (R03223, EC 2.5.1.3). Catalysed by thiamine-phosphate pyrophosphorylase: thiE (CPS0A_0235).

[Further reactions]
- 5'-Methylthioadenosine <=> S-Methyl-5-thio-D-ribose 1-phosphate. 5'-Methylthioadenosine + Orthophosphate <=> Adenine + S-Methyl-5-thio-D-ribose 1-phosphate (R01402, EC 2.4.2.28). Catalysed by purine-nucleoside/S-methyl-5'-thioadenosine phosphorylase / adenosine deaminase: CPS0A_0464.
- trans-Anhydromevalonate 5-phosphate <=> Isopentenyl phosphate. trans-Anhydromevalonate 5-phosphate <=> Isopentenyl phosphate + CO2 (R12895, EC 4.1.1.126). Catalysed by flavin prenyltransferase: CPS0A_0566.
- D-Fructose 6-phosphate <=> D-Fructose 1,6-bisphosphate. ATP + D-Fructose 6-phosphate <=> ADP + D-Fructose 1,6-bisphosphate (R00756, EC 2.7.1.11). Catalysed by 6-phosphofructokinase 1: CPS0A_0658.
- Glycine <=> Ammonia. Glycine + Tetrahydrofolate + NAD+ <=> 5,10-Methylenetetrahydrofolate + Ammonia + CO2 + NADH + H+ (R01221, EC 1.4.1.27). Catalysed by dihydrolipoyl dehydrogenase: lpdA; glycine cleavage system H protein: CPS0A_0395.
- 4-Amino-5-hydroxymethyl-2-methylpyrimidine diphosphate + 2-(2-Carboxy-4-methylthiazol-5-yl)ethyl phosphate <=> Thiamin monophosphate. 4-Amino-5-hydroxymethyl-2-methylpyrimidine diphosphate + 2-(2-Carboxy-4-methylthiazol-5-yl)ethyl phosphate <=> Thiamin monophosphate + Diphosphate + CO2 (R10712, EC 2.5.1.3). Catalysed by thiamine-phosphate pyrophosphorylase: thiE.
- Demethylmenaquinol <=> Menaquinol. Demethylmenaquinol + S-Adenosyl-L-methionine <=> Menaquinol + S-Adenosyl-L-homocysteine (R09736, EC 2.1.1.163). Catalysed by demethylmenaquinone methyltransferase / 2-methoxy-6-polyprenyl-1,4-benzoquinol methylase: CPS0A_0260.
- 4-Hydroxybenzoate + all-trans-Polyprenyl diphosphate <=> 4-Hydroxy-3-polyprenylbenzoate. all-trans-Polyprenyl diphosphate + 4-Hydroxybenzoate <=> 4-Hydroxy-3-polyprenylbenzoate + Diphosphate (R05000, EC 2.5.1.39). Catalysed by 4-hydroxybenzoate polyprenyltransferase: CPS0A_0565.
- 4-Hydroxy-3-polyprenylbenzoate <=> 2-Polyprenylphenol. 2-Polyprenylphenol + CO2 <=> 4-Hydroxy-3-polyprenylbenzoate (R04985, EC 4.1.1.98). Catalysed by flavin prenyltransferase: CPS0A_0566.
- 2-Methoxy-6-all-trans-polyprenyl-1,4-benzoquinol <=> 5-Methoxy-2-methyl-3-(all-trans-polyprenyl)benzene-1,4-diol. S-Adenosyl-L-methionine + 2-Methoxy-6-all-trans-polyprenyl-1,4-benzoquinol <=> S-Adenosyl-L-homocysteine + 5-Methoxy-2-methyl-3-(all-trans-polyprenyl)benzene-1,4-diol (R09737, EC 2.1.1.201). Catalysed by demethylmenaquinone methyltransferase / 2-methoxy-6-polyprenyl-1,4-benzoquinol methylase: CPS0A_0260.
- 4-Methyl-2-oxopentanoate + Thiamin diphosphate <=> 3-Methyl-1-hydroxybutyl-ThPP + CO2 (R07601, EC 1.2.4.4). Catalysed by 2-oxoisovalerate dehydrogenase E1 component: CPS0A_0363.
- 3-Methyl-1-hydroxybutyl-ThPP + Enzyme N6-(lipoyl)lysine <=> [Dihydrolipoyllysine-residue (2-methylpropanoyl)transferase] S-(3-methylbutanoyl)dihydrolipoyllysine + Thiamin diphosphate (R07602, EC 1.2.4.4). Catalysed by 2-oxoisovalerate dehydrogenase E1 component: CPS0A_0363.
- D-Mannose 6-phosphate <=> D-Mannose 1-phosphate (R01818, EC 5.4.2.8). Catalysed by phosphomannomutase: CPS0A_0379.
- Oxaloacetate <=> L-Aspartate. L-Aspartate + 2-Oxoglutarate <=> Oxaloacetate + L-Glutamate (R00355, EC 2.6.1.1). Catalysed by aspartate aminotransferase: CPS0A_0006.
- Anthraniloyl-CoA <=> 2-Methylquinolin-4-ol. Anthraniloyl-CoA + 2 Malonyl-CoA <=> 2-Methylquinolin-4-ol + 3 CO2 + 3 CoA (R12049, EC 2.3.1.-). Catalysed by acyl carrier protein: acpP (CPS0A_0535).
- Orotate + 5-Phospho-alpha-D-ribose 1-diphosphate <=> Orotidine 5'-phosphate. Orotidine 5'-phosphate + Diphosphate <=> Orotate + 5-Phospho-alpha-D-ribose 1-diphosphate (R01870, EC 2.4.2.10). Catalysed by orotate phosphoribosyltransferase: CPS0A_0153.
- Starch <=> Maltodextrin. Starch + n H2O <=> (n+1) Maltodextrin (R11261, EC 3.2.1.68). Catalysed by isoamylase: CPS0A_0449.
